# Two-component system - Wolbachia endosymbiont of Oryzaephilus surinamensis
KEGG pathway ssiv02020
Organism: Wolbachia endosymbiont of Oryzaephilus surinamensis (Prokaryotes > Bacteria > Alphaproteobacteria > Wolbachia)
Derived from the reference map by orthology, which does not show that the pathway is active here.
Class: Environmental Information Processing > Signal transduction

## Interactions and regulation (reference wiring, genes placed by orthology)
MJ631_07300 [pleC] activates MJ631_01475 [pleD] by phosphorylation.
MJ631_01475 [pleD] is linked to 3',5'-Cyclic diGMP (relation type not given).

## Genes
MJ631_03755: substrate-binding domain-containing protein [K02040]
MJ631_04780: DegQ family serine endoprotease [K04771; EC 3.4.21.107]
MJ631_06515: COX15/CtaA family protein [K02259; EC 1.17.99.9]
dnaA (MJ631_01965): chromosomal replication initiator protein DnaA [K02313]
MJ631_01960: glutamine synthetase [K01915; EC 6.3.1.2]
MJ631_07300: ATP-binding protein [K07716; EC 2.7.13.3]
MJ631_01475: PleD family two-component system response regulator [K02488; EC 2.7.7.65]
petA (MJ631_05760): ubiquinol-cytochrome c reductase iron-sulfur subunit [K00411; EC 7.1.1.8]
MJ631_07550: cytochrome b/b6 [K00412]
MJ631_07545: cytochrome c1 [K00413]
MJ631_05960: cytochrome c family protein [K08738]
MJ631_06465: TolC family protein [K12340]
